One subsystem of manualGapfilling (sysbiolux/ISB705MetabolicNetworkModeling), a genome-scale metabolic model of Arabidopsis thaliana: 30 reactions and 60 genes.

1. glycosyl hydrolase family 31, located in endomembrane system
   H2O_c + Maltose_c => 2 alpha-D-Glucose_c  (unknownCompartment3)
   Genes: AT3G45940 or AT5G11720 or RSW3
   Note: GENE_LIST: AT3G45940 AT5G11720 AT5G63840
Gene Name:
Enzyme Name: glycosyl hydrolase family 31, located in endomembrane system
EC: 3.2.1.20

2. hexokinase, putative
   ATP_c + alpha-D-Glucose_c => ADP_c + alpha-D-Glucose 6-phosphate_c  (unknownCompartment3)
   Genes: HXK3 or HXK2 or HXK1 or HKL3
   Note: GENE_LIST: AT1G47840 AT2G19860 AT4G29130 AT4G37840
Gene Name:
Enzyme Name: hexokinase, putative
EC: 2.7.1.2

3. phosphoglucomutase, cytoplasmic, putative / glucose phosphomutase, putative
   alpha-D-Glucose 6-phosphate_c => D-Glucose 1-phosphate  (unknownCompartment3)
   Note: GENE_LIST:
Gene Name:
Enzyme Name: phosphoglucomutase, cytoplasmic, putative / glucose phosphomutase, putative
EC: 5.4.2.5

4. UDP-glucose pyrophosphorylase
   D-Glucose 1-phosphate + UTP_c => Pyrophosphate_c + UDP-glucose  (unknownCompartment3)
   Genes: UGP2
   Note: GENE_LIST: AT5G17310
Gene Name:
Enzyme Name: UDP-glucose pyrophosphorylase
EC: 2.7.7.9

5. UDP-glucose 6-dehydrogenase, putative
   H2O_c + 2 NAD+ + UDP-glucose => H+_c + 2 NADH + UDP-glucuronate  (unknownCompartment3)
   Genes: UGD1 or UGD2 or UGD3 or UDG4
   Note: GENE_LIST: AT1G26570 AT3G29360 AT5G15490 AT5G39320
Gene Name:
Enzyme Name: UDP-glucose 6-dehydrogenase, putative
EC: 1.1.1.22

6. UDP-glucuronate decarboxylase
   UDP-glucuronate => CO2_c + UDP-D-xylose  (unknownCompartment3)
   Note: GENE_LIST:
Gene Name:
Enzyme Name: UDP-glucuronate decarboxylase
EC: 4.1.1.35

7. 1,4-beta-D-xylan synthase
   UDP-D-xylose => 1,4-beta-D-Xylan + UDP  (unknownCompartment3)
   Note: GENE_LIST:
Gene Name:
Enzyme Name: 1,4-beta-D-xylan synthase
EC: 2.4.2.24

8. xylan 1,4-beta-xylosidase
   1,4-beta-D-Xylan + H2O_c => D-Xylose_c  (unknownCompartment3)
   Note: GENE_LIST:
Gene Name:
Enzyme Name: xylan 1,4-beta-xylosidase
EC: 3.2.1.37

9. sucrose-phosphate synthase, putative
   UDP-glucose + beta-D-Fructose 6-phosphate => Sucrose 6-phosphate + UDP  (unknownCompartment3)
   Genes: SPS1F
   Note: GENE_LIST: AT5G20280
Gene Name:
Enzyme Name: sucrose-phosphate synthase, putative
EC: 2.4.1.14

10. beta-fructosidase (BFRUCT4) / beta-fructofuranosidase / invertase, vacuolar
   H2O_c + Sucrose 6-phosphate => alpha-D-Glucose 6-phosphate_c + beta-D-Fructose_c  (unknownCompartment3)
   Genes: ATBETAFRUCT4 or AT1G62660 or cwINV4 or ATBFRUCT1
   Note: GENE_LIST: AT1G12240 AT1G62660 AT2G36190 AT3G13790
Gene Name:
Enzyme Name: beta-fructosidase (BFRUCT4) / beta-fructofuranosidase / invertase, vacuolar
EC: 3.2.1.26

11. glucose-6-phosphate isomerase, putative
   alpha-D-Glucose 6-phosphate_c <=> beta-D-Fructose 6-phosphate  (unknownCompartment3)
   Genes: PGI1 or AT5G42740
   Note: GENE_LIST: AT4G24620 AT5G42740
Gene Name:
Enzyme Name: glucose-6-phosphate isomerase, cytosolic (GPI) (phosphoglucose isomerase) (PGI) (phosphohexose isomerase) (PHI) (sp|P34795) glucose-6-phosphate isomerase, putative
EC: 5.3.1.9

12. pfkB-type carbohydrate kinase family protein
   ATP_c + beta-D-Fructose_c => ADP_c + beta-D-Fructose 6-phosphate  (unknownCompartment3)
   Genes: AT1G06030 or HXK3 or AT1G66430 or HXK2 or AT2G31390 or AT3G59480 or AT4G10260 or HXK1 or HKL3 or AT5G51830
   Note: GENE_LIST: AT1G06030 AT1G47840 AT1G66430 AT2G19860 AT2G31390 AT3G59480 AT4G10260 AT4G29130 AT4G37840 AT5G51830
Gene Name:
Enzyme Name: hexokinase, putative pfkB-type carbohydrate kinase family protein
EC: 2.7.1.1 2.7.1.4

13. Sucrose-6-phosphate phosphohydrolase
   H2O_c + Sucrose 6-phosphate => Orthophosphate_c + Sucrose_c  (unknownCompartment3)
   Note: GENE_LIST:
Gene Name:
Enzyme Name: Sucrose-6-phosphate phosphohydrolase
EC: 3.1.3.24

14. beta-fructosidase (BFRUCT4) / beta-fructofuranosidase / invertase, vacuolar
   H2O_c + Sucrose_c => alpha-D-Glucose_c + beta-D-Fructose_c  (unknownCompartment3)
   Note: GENE_LIST:
Gene Name:
Enzyme Name: beta-fructosidase (BFRUCT4) / beta-fructofuranosidase / invertase, vacuolar
EC: 3.2.1.48

15. sucrose synthase, putative / sucrose-UDP glucosyltransferase, putative
   D-Fructose + UDP-glucose <=> Sucrose_c + UDP  (unknownCompartment3)
   Genes: SUS4 or SUS1 or SUS2
   Note: GENE_LIST: AT3G43190 AT5G20830 AT5G49190
Gene Name:
Enzyme Name: sucrose synthase, putative / sucrose-UDP glucosyltransferase, putative
EC: 2.4.1.13

16. cellulose synthase
   UDP-glucose => Cellulose_c + UDP  (unknownCompartment3)
   Genes: CESA9 or CESA10 or IRX1 or CESA1 or CESA2 or CEV1 or CESA5 or IRX3 or CESA4 or CESA6
   Note: GENE_LIST: AT2G21770 AT2G25540 AT4G18780 AT4G32410 AT4G39350 AT5G05170 AT5G09870 AT5G17420 AT5G44030 AT5G64740
Gene Name:
Enzyme Name: cellulose synthase
EC: 2.4.1.12

17. glycosyl hydrolase family 9 protein
   2 Cellulose_c + H2O_c => Cellobiose  (unknownCompartment3)
   Note: GENE_LIST:
Gene Name:
Enzyme Name: glycosyl hydrolase family 9 protein
EC: 3.2.1.91

18. glycosyl hydrolase family 3 protein
   Cellobiose + H2O_c => 2 beta-D-Glucose  (unknownCompartment3)
   Genes: BXL2 or BGLU40 or BGLU15 or BGLU17 or BGLU44 or AT3G47000 or AT3G47050 or BGLU12 or BGLU13
   Note: GENE_LIST: AT1G02640 AT1G26560 AT2G44450 AT2G44480 AT3G18080 AT3G47000 AT3G47050 AT5G42260 AT5G44640
Gene Name:
Enzyme Name: glycosyl hydrolase family 3 protein
EC: 3.2.1.21

19. glycosyl hydrolase family 3 protein
   Cellulose_c + H2O_c => beta-D-Glucose  (unknownCompartment3)
   Genes: BXL2 or BGLU40 or BGLU15 or BGLU17 or BGLU44 or AT3G47000 or AT3G47050 or BGLU12 or BGLU13
   Note: GENE_LIST: AT1G02640 AT1G26560 AT2G44450 AT2G44480 AT3G18080 AT3G47000 AT3G47050 AT5G42260 AT5G44640
Gene Name:
Enzyme Name: glycosyl hydrolase family 3 protein
EC: 3.2.1.21

20. glucose-1-phosphate adenylyltransferase, putative / ADP-glucose pyrophosphorylase, putative (APS2)
   ATP_c + D-Glucose 1-phosphate => ADP-glucose + Pyrophosphate_c  (unknownCompartment3)
   Genes: APS2 or APL2 or APL3 or APL1 or ADG1
   Note: GENE_LIST: AT1G05610 AT1G27680 AT4G39210 AT5G19220 AT5G48300
Gene Name:
Enzyme Name: glucose-1-phosphate adenylyltransferase large subunit 2 (APL2) / ADP-glucose pyrophosphorylase glucose-1-phosphate adenylyltransferase, putative / ADP-glucose pyrophosphorylase, putative (APS2)
EC: 2.7.7.27

21. ADP-sugar diphosphatase
   ADP-glucose + H2O_c => AMP_c + D-Glucose 1-phosphate  (unknownCompartment3)
   Genes: NF
   Note: GENE_LIST: NF
Gene Name: NF
Enzyme Name: ADP-sugar diphosphatase
EC: 3.6.1.21  NF

22. phosphoglucomutase, cytoplasmic, putative / glucose phosphomutase, putative
   alpha-D-Glucose 6-phosphate_p => D-Glucose 1-phosphate  (unknownCompartment6)
   Note: GENE_LIST:
Gene Name:
Enzyme Name: phosphoglucomutase, cytoplasmic, putative / glucose phosphomutase, putative
EC: 5.4.2.5

23. glucose-1-phosphate adenylyltransferase, putative / ADP-glucose pyrophosphorylase, putative (APS2)
   ATP_p + D-Glucose 1-phosphate => ADP-glucose + Pyrophosphate_p  (unknownCompartment6)
   Genes: APS2 or APL2 or APL3 or APL1 or ADG1
   Note: GENE_LIST: AT1G05610 AT1G27680 AT4G39210 AT5G19220 AT5G48300
Gene Name:
Enzyme Name: glucose-1-phosphate adenylyltransferase, putative / ADP-glucose pyrophosphorylase, putative (APS2)
EC: 2.7.7.27

24. starch synthase
   ADP-glucose => ADP_p + Amylose  (unknownCompartment6)
   Note: GENE_LIST:
Gene Name:
Enzyme Name: starch synthase
EC: 2.4.1.21

25. 1,4-alpha-glucan branching enzyme / starch branching enzyme class II (SBE2-1)
   2 Amylose => Starch_p  (unknownCompartment6)
   Genes: SBE2.1 or SBE2.2
   Note: GENE_LIST: AT2G36390 AT5G03650
Gene Name:
Enzyme Name: 1,4-alpha-glucan branching enzyme / starch branching enzyme class II (SBE2-1)
EC: 2.4.1.18

26. [matodextrin has been excluded, C unbalanced]beta-amylase (BMY1) / 1,4-alpha-D-glucan maltohydrolase
   Starch_p => Maltose_p  (unknownCompartment6)
   Genes: CT-BMY
   Note: GENE_LIST: AT4G17090
Gene Name:
Enzyme Name: [matodextrin has been excluded, C unbalanced]beta-amylase (BMY1) / 1,4-alpha-D-glucan maltohydrolase
EC: 3.2.1.2

27. alpha-xylosidase, putative; located in endomembrane system
   H2O_p + Maltose_p => 2 alpha-D-Glucose_p  (unknownCompartment6)
   Genes: AT3G45940 or AT5G11720 or RSW3
   Note: GENE_LIST: AT3G45940 AT5G11720 AT5G63840
Gene Name:
Enzyme Name: alpha-xylosidase, putative; located in endomembrane system
EC: 3.2.1.20

28. glycosyl hydrolase family 77 (4-alpha-glucanotransferase); DPE1, chloroplastic
   Maltose_p => Amylose + Glucose  (unknownCompartment6)
   Genes: DPE2 or DPE1
   Note: GENE_LIST: AT2G40840 AT5G64860
Gene Name:
Enzyme Name: glycosyl hydrolase family 77 (4-alpha-glucanotransferase); DPE1, chloroplastic
EC: 2.4.1.25

29. glucan phosphorylase, putative
   Amylose + Orthophosphate_p => D-Glucose 1-phosphate  (unknownCompartment6)
   Genes: PHS1 or PHS2
   Note: GENE_LIST: AT3G29320 AT3G46970
Gene Name:
Enzyme Name: glucan phosphorylase, putative
EC: 2.4.1.1

30. glucose-6-phosphate isomerase, putative
   alpha-D-Glucose 6-phosphate_p <=> beta-D-Fructose 6-phosphate  (unknownCompartment6)
   Genes: PGI1 or AT5G42740
   Note: GENE_LIST: AT4G24620 AT5G42740
Gene Name:
Enzyme Name: glucose-6-phosphate isomerase, putative
EC: 5.3.1.9

Genes: BXL2, BGLU40, BGLU15, BGLU17, BGLU44, AT3G47000, AT3G47050, BGLU12, BGLU13, AT3G45940, AT5G11720, RSW3, UGD1, UGD2, UGD3, UDG4, UGP2, SPS1F, SUS4, SUS1, SUS2, APS2, APL2, APL3, APL1, ADG1, HXK3, HXK2, HXK1, HKL3, SBE2.1, SBE2.2, PHS1, PHS2, CT-BMY, PGI1, AT5G42740, AT1G06030, AT1G66430, AT2G31390, AT3G59480, AT4G10260, AT5G51830, ATBETAFRUCT4, AT1G62660, cwINV4, ATBFRUCT1, DPE2, DPE1, CESA9, CESA10, IRX1, CESA1, CESA2, CEV1, CESA5, IRX3, CESA4, CESA6, NF

Subsystem: Starch and sucrose metabolism